One subsystem of iSMUL-20150520-smul33 (euba/BacArena), a genome-scale metabolic model of an organism or community that the file does not name: 3 reactions.

- a myristoyl-[acp] + (KDO)2-(lauroyl)-lipid IVA => a holo-[acyl-carrier protein] + (KDO)2-lipid A in the cytosol. MYRISTOYLACYLTRAN-RXN EC-2.3.1, no gene assigned.
- a palmitoleoyl-[acp] + α-Kdo-(2->4)-α-Kdo-(2->6)-lipid IVA => a holo-[acyl-carrier protein] + KDO2-(palmitoleoyl)-lipid IVA in the cytosol. PALMITOTRANS-RXN EC-2.3.1, no gene assigned.
- a myristoyl-[acp] + KDO2-(palmitoleoyl)-lipid IVA => a holo-[acyl-carrier protein] + (KDO)2-lipid A, cold adapted in the cytosol. MYRPALMTRAN-RXN EC-2.3.1, no gene assigned.

Subsystem: superpathway of (KDO)2-lipid A biosynthesis